One subsystem of 247156.8 (emmamglass/ProbioticsAndWomensHealth), a genome-scale metabolic model of Nocardia farcinica IFM 10152: 7 reactions and 4 genes.
The model file names no subsystems; reactions are grouped by the subsystem or pathway that their identifiers have in BiGG, VMH, KEGG or MetaCyc, so a group may be only a fragment of its pathway.
The model names genes by KEGG entries, such as tbh:Tbon_07320. These are probably homologs, not this organism's own genes.

1. 5,6-EET hydrolase, EC 3.3.2.10
   5,6-DHET → 5,6-EET + H2O  (cytosol)
   Genes: tbh:Tbon_07320

2. 11,12-EET hydrolase, EC 3.3.2.10
   11,12-DHET → 11,12-EET + H2O  (cytosol)
   Genes: tbh:Tbon_07320

3. 8,9-EET hydrolase, EC 3.3.2.10
   8,9-DHET → 8,9-EET + H2O  (cytosol)
   Genes: tbh:Tbon_07320

4. 14,15-EET hydrolase, EC 3.3.2.10
   14,15-DHET → 14,15-EET + H2O  (cytosol)
   Genes: tbh:Tbon_07320

5. Glutathione: 15-HPETE oxidoreductase, EC 1.11.1.9
   15(S)-HPETE + 2 GSH → 15(S)-HETE + H2O + Oxidized glutathione  (cytosol)
   Genes: nfa:NFA_46650

6. Glutathione: 5-HPETE oxidoreductase, EC 1.11.1.9
   5(S)-HPETE + 2 GSH → 5-HETE + H2O + Oxidized glutathione  (cytosol)
   Genes: nfa:NFA_46650

7. (5Z,13E)-(15S)-9alpha,11alpha,15-trihydroxyprosta-5,13-, EC 1.1.1.184, 1.1.1.189
   Dinoprostone + NADPH + H+ ⇌ PGF2a + NADP  (cytosol)
   Genes: ccro:CMC5_043940 or hoh:Hoch_4302

Genes: tbh:Tbon_07320, nfa:NFA_46650, ccro:CMC5_043940, hoh:Hoch_4302

Subsystem: Arachidonic acid metabolism